AOryzifermentans (Anna-cell/mimeco): ethylene biosynthesis III (microbes)
Organism: an organism or community that the file does not name
3 reactions and 2 genes.

reaction | equation | compartment | EC | gene rule | PMID
Fe2+:NAD+ oxidoreductase | 2 fe3 + NADH -> H+ + 2 Fe2+ + NAD | cytosol | 1.16.1.7 | - | -
Superoxide:superoxide oxidoreductase | 2 H+ + 2 O2- -> H2O2 + O2 | cytosol | 1.15.1.1 | WP_035350597.1 | -
L-methionine:2-oxo-acid aminotransferase | L-Methionine + 2-Oxo acid <-> H+ + 4-methylthio 2-oxobutyrate + L-Amino acid | cytosol | 2.6.1.88 | WP_089178692.1 | -